One subsystem of Path2Models BMID000000141680, a genome-scale metabolic model of Magnetospirillum magneticum (strain AMB-1 / ATCC 700264): 6 reactions and 15 genes.
The model assigns no subsystems; reactions are grouped by the KEGG pathway of their KEGG reaction, so a group may be only a fragment of its pathway. Arrows are two-way because the pipeline did not curate directions.

- 3-[alpha-D-galactosyl-(1->6)-beta-D-galactosyl]-1,2-diacyl-sn-glycerol + H2O <-> D-galactopyranose + 1,2-diacyl-3-beta-D-galactosyl-sn-glycerol in the intracellular. Digalactosyl-diacylglycerol galactohydrolase (EC 3.2.1.22), encoded by amb2735.
- H(+) + 3-phospho-D-glycerate + ADP <-> D-glycerate + ATP in the intracellular. ATP:(R)-glycerate 3-phosphotransferase (EC 2.7.1.31), encoded by MetaCyc_GJNU_3214_MONOMER.
- H2O + D-glyceraldehyde + NAD(+) <-> 2 H(+) + NADH(2-) + D-glycerate in the intracellular. D-Glyceraldehyde:NAD+ oxidoreductase (EC 1.2.1.3), encoded by MetaCyc_GJNU_813_MONOMER or MetaCyc_GJNU_822_MONOMER or MetaCyc_GJNU_1336_MONOMER or MetaCyc_GJNU_2623_MONOMER or MetaCyc_GJNU_3638_MONOMER.
- 1,2-diacyl-sn-glycerol + phosphate <-> a 1,2-diacylglycerol-3-phosphate + H2O in the intracellular. 1,2-diacyl-sn-glycerol 3-phosphate phosphohydrolase (EC 3.1.3.4, 3.1.3.81), encoded by MetaCyc_GJNU_262_MONOMER.
- a 1,2-diacylglycerol-3-phosphate + CoA <-> 1-acyl-sn-glycerol 3-phosphate + acyl-CoA in the intracellular. acyl-CoA:1-acyl-sn-glycerol-3-phosphate 2-O-acyltransferase (EC 2.3.1.51), encoded by amb4445 or amb4462 or MetaCyc_GJNU_4499_MONOMER or MetaCyc_GJNU_4516_MONOMER.
- CoA + 1-acyl-sn-glycerol 3-phosphate <-> acyl-CoA + sn-glycerol 3-phosphate(2-) in the intracellular. acyl-CoA:sn-glycerol-3-phosphate 1-O-acyltransferase (EC 2.3.1.15), encoded by amb2353 or amb3613 or MetaCyc_GJNU_2380_MONOMER.

Subsystem: Glycerolipid metabolism